# Cardiolipin Biosynthesis CL(10:0/14:1(11Z)/22:0/22:1(9Z)) (SMP0003674, PW004472)

Organism: Saccharomyces cerevisiae
Category: Metabolite Pathway / Metabolic

## Summary
The biosynthesis of cardiolipin (CL) begins in the endoplasmic reticulum. Glycerone phosphate interacts with an NADPH resulting in the release of NADP and glycerol 3-phosphate. Glycerol 3-phosphate reacts with glycerol-3-phosphate O-acyltransferase resulting in the release of 1-acyl-sn-glycerol 3-phosphate (lysophosphatidic acid or LysoPA). The resulting compound reacts with an acyl-CoA via lysophosphatidate acyltransferase, resulting in the release of a phosphatidic acid (PA or 1,2-diacyl-sn-glycerol 3-phosphate). Phosphatidic acid is transported to the mitochondrial outer membrane. Once in, it gets transported into the mitochondrial inner membrane. The phosphatidic acid reacts with cytidine triphosphate through a phosphatidate cytidyltransferase resulting in the release of a CDP-diacylglycerol (CDP-DG). The resulting compound reacts with a glycerol 3-phosphate through a CDP-diacylglycerol-glycerol-3-phosphate 3-phosphatidyltransferase resulting in the release of cytidine monophosphate and phosphatidylglycerophosphate (PGP). PGP reacts with phosphatidylglycerophosphatase GEP4 resulting in the release of phosphatidylglycerol (PG). PG reacts with a CDP-DG through a cardiolipin synthase resulting in the release of CL and cytidine monophosphate. Cardiolipin remodelling begins with the removal of an acyl chain to form 1-monolysocardiolipin (1-MLCL) via the lipase Cld1p. This is followed by the enzyme Taz1p transferring an acyl chain from a phospholipid (e.g. phosphatidylcholine) to reform cardiolipin.

## Proteins
Glycerol-3-phosphate O-acyltransferase 2 (GPT2, P36148); Glycerol-3-phosphate O-acyltransferase 1 (SCT1, P32784); acyl-CoA:lyso-phospholipid acyltransferase (ALE1, Q08548); Probable 1-acyl-sn-glycerol-3-phosphate acyltransferase (SLC1, P33333); Lipase 4 (TGL4, P36165); Lysophosphatidic acid:oleoyl-CoA acyltransferase 1 (LOA1, Q06508); Lipase 5 (TGL5, Q12043); CDP-diacylglycerol--glycerol-3-phosphate 3-phosphatidyltransferase (PGS1, P25578); Phosphatidate cytidylyltransferase, mitochondrial (TAM41, P53230); Phosphatidylglycerophosphatase GEP4, mitochondrial (GEP4, P38812); Protein UPS1, mitochondrial (UPS1, Q05776); Mitochondrial distribution and morphology protein 34 (MDM34, P53083); Phosphatidate cytidylyltransferase (CDS1, P38221); Mitochondrial distribution and morphology protein 35 (MDM35, O60200); Maintenance of mitochondrial morphology protein 1 (MMM1, P41800); Mitochondrial distribution and morphology protein 10 (MDM10, P18409); Mitochondrial distribution and morphology protein 12 (MDM12, Q92328); Cardiolipin synthase (CMP-forming) (CRD1, Q07560); lipase Cldp1 (CENPK1137D_3078, N1P9W4); transacylase Taz1p (CENPK1137D_1833, N1NWI7)

## Metabolites
(2E)-Hexadecenoyl-CoA; 1-MLCL(0:0/16:0/16:0/16:0); 1-palmitoylglycerol 3-phosphate; 2-MLCL(16:0/16:0/16:0/0:0); CDP-DG(10:0/14:1(11Z)); CDP-DG(22:0/22:1(9Z)); CL(10:0/14:1(11Z)/22:0/22:1(9Z)); Coenzyme A; Cytidine monophosphate; Cytidine triphosphate; Glycerol 3-phosphate; Glycerone phosphate; Hydrogen Ion; NADP; NADPH; PA(10:0/14:1(11Z)); PG(16:0/16:0); PGP(16:0/16:0); Palmityl-CoA; Phosphate; Pyrophosphate; Water

## Steps
1. Hydrogen Ion + Glycerone phosphate + NADPH => NADP + Glycerol 3-phosphate
2. (2E)-Hexadecenoyl-CoA + Glycerol 3-phosphate => Coenzyme A + 1-palmitoylglycerol 3-phosphate; catalysed by Glycerol-3-phosphate O-acyltransferase (GPT2, SCT1)
3. Palmityl-CoA + 1-palmitoylglycerol 3-phosphate => Coenzyme A + PA(10:0/14:1(11Z)); catalysed by oleoyl-CoA: lysophosphatidate acyltransferase (LOA1, ALE1, TGL4, SLC1, TGL5)
4. Transport: PA(10:0/14:1(11Z)) [Endoplasmic Reticulum] => PA(10:0/14:1(11Z)) [Mitochondrial Outer Membrane]; transporter: ERMES COMPLEX (MMM1, MDM12, MDM10, MDM34)
5. Transport: PA(10:0/14:1(11Z)) [Mitochondrial Outer Membrane] => PA(10:0/14:1(11Z)) [Inner Membrane]; transporter: Ups1/Mdm35p heterodimer (UPS1, MDM35)
6. Cytidine triphosphate + Hydrogen Ion + PA(10:0/14:1(11Z)) => CDP-DG(10:0/14:1(11Z)) + Pyrophosphate; catalysed by Phosphatidate cytidylyltransferase (CDS1, TAM41); EC 2.7.7.41
7. CDP-DG(10:0/14:1(11Z)) + Glycerol 3-phosphate => Cytidine monophosphate + PGP(16:0/16:0) + Hydrogen Ion; catalysed by CDP-diacylglycerol--glycerol-3-phosphate 3-phosphatidyltransferase (PGS1); EC 2.7.8.5
8. Water + PGP(16:0/16:0) => PG(16:0/16:0) + Phosphate; catalysed by Phosphatidylglycerophosphatase GEP4, mitochondrial (GEP4); EC 3.1.3.27
9. PG(16:0/16:0) + CDP-DG(22:0/22:1(9Z)) => Cytidine monophosphate + Hydrogen Ion + CL(10:0/14:1(11Z)/22:0/22:1(9Z)); catalysed by Cardiolipin synthase (CMP-forming) (CRD1); EC 2.7.8.41
10. CL(10:0/14:1(11Z)/22:0/22:1(9Z)) => CL(10:0/14:1(11Z)/22:0/22:1(9Z)) (the change is not specified)
11. CL(10:0/14:1(11Z)/22:0/22:1(9Z)) => 1-MLCL(0:0/16:0/16:0/16:0); catalysed by lipase Cldp1 (CENPK1137D_3078)
12. 1-MLCL(0:0/16:0/16:0/16:0) => 2-MLCL(16:0/16:0/16:0/0:0)
13. 2-MLCL(16:0/16:0/16:0/0:0) => 2-MLCL(16:0/16:0/16:0/0:0) (the change is not specified)
14. 2-MLCL(16:0/16:0/16:0/0:0) => CL(10:0/14:1(11Z)/22:0/22:1(9Z)); catalysed by transacylase Taz1p (CENPK1137D_1833)

## References
PMID 8196651, PMID 7961476, PMID 15210723, PMID 7476212, PMID 8789261, PMID 9169874, PMID 11544256, PMID 8196765, PMID 24374639, PMID 7608137, PMID 1332308, PMID 8972579, PMID 8203164